Amino sugar and nucleotide sugar metabolism - Halomonas sp. GFAJ-1
KEGG pathway hag00520
Organism: Halomonas sp. GFAJ-1 (Prokaryotes > Bacteria > other Gammaproteobacteria > Halomonas)
Derived from the reference map by orthology, which does not show that the pathway is active here.
Class: Metabolism > Glycan biosynthesis and metabolism

[UDP-MurNAc biosynthesis, Fru-6P => UDP-MurNAc (module M00995, complete in this genome)]
Step 1: D-Fructose 6-phosphate => D-Glucosamine 6-phosphate. L-Glutamine + D-Fructose 6-phosphate <=> L-Glutamate + D-Glucosamine 6-phosphate (R00768, EC 2.6.1.16). Catalysed by glutamine---fructose-6-phosphate transaminase (isomerizing): BB497_04115.
Step 2: D-Glucosamine 6-phosphate <=> alpha-D-Glucosamine 1-phosphate. alpha-D-Glucosamine 1-phosphate <=> D-Glucosamine 6-phosphate (R02060, EC 5.4.2.10). Catalysed by phosphoglucosamine mutase: BB497_02280.
Step 3: alpha-D-Glucosamine 1-phosphate => N-Acetyl-alpha-D-glucosamine 1-phosphate. Acetyl-CoA + alpha-D-Glucosamine 1-phosphate <=> CoA + N-Acetyl-alpha-D-glucosamine 1-phosphate (R05332, EC 2.3.1.157). Catalysed by bifunctional UDP-N-acetylglucosamine pyrophosphorylase / glucosamine-1-phosphate N-acetyltransferase: BB497_04110.
Step 4: N-Acetyl-alpha-D-glucosamine 1-phosphate => UDP-N-acetyl-alpha-D-glucosamine. UTP + N-Acetyl-alpha-D-glucosamine 1-phosphate <=> Diphosphate + UDP-N-acetyl-alpha-D-glucosamine (R00416, EC 2.7.7.23). Catalysed by bifunctional UDP-N-acetylglucosamine pyrophosphorylase / glucosamine-1-phosphate N-acetyltransferase: BB497_04110.
Step 5: UDP-N-acetyl-alpha-D-glucosamine => UDP-N-acetyl-3-(1-carboxyvinyl)-D-glucosamine. Phosphoenolpyruvate + UDP-N-acetyl-alpha-D-glucosamine <=> UDP-N-acetyl-3-(1-carboxyvinyl)-D-glucosamine + Orthophosphate (R00660, EC 2.5.1.7). Catalysed by UDP-N-acetylglucosamine 1-carboxyvinyltransferase: BB497_10545.
Step 6: UDP-N-acetyl-3-(1-carboxyvinyl)-D-glucosamine => UDP-N-acetylmuramate. UDP-N-acetylmuramate + NAD+ <=> UDP-N-acetyl-3-(1-carboxyvinyl)-D-glucosamine + NADH + H+ (R03191, EC 1.3.1.98). Catalysed by UDP-N-acetylmuramate dehydrogenase: BB497_10805. Alternatively: UDP-N-acetylmuramate + NADP+ <=> UDP-N-acetyl-3-(1-carboxyvinyl)-D-glucosamine + NADPH + H+ (R03192, EC 1.3.1.98). Catalysed by UDP-N-acetylmuramate dehydrogenase: BB497_10805.

[UDP-MurNAc biosynthesis, anhMurNAc => UDP-MurNAc (module M00996, complete in this genome)]
Step 1: 1,6-Anhydro-N-acetyl-beta-muramate => N-Acetylmuramic acid 6-phosphate. ATP + 1,6-Anhydro-N-acetyl-beta-muramate + H2O <=> ADP + N-Acetylmuramic acid 6-phosphate (R12755, EC 2.7.1.170). Catalysed by anhydro-N-acetylmuramic acid kinase: BB497_06225.
Step 2: N-Acetylmuramic acid 6-phosphate => N-Acetylmuramate. N-Acetylmuramic acid 6-phosphate + H2O <=> N-Acetylmuramate + Orthophosphate (R11785, EC 3.1.3.105). Catalysed by N-acetyl-D-muramate 6-phosphate phosphatase: BB497_12430.
Step 3: N-Acetylmuramate => N-Acetylmuramic acid alpha-1-phosphate. N-Acetylmuramate + ATP <=> N-Acetylmuramic acid alpha-1-phosphate + ADP (R11024, EC 2.7.1.221). Catalysed by N-acetylmuramate 1-kinase: BB497_16270.
Step 4: N-Acetylmuramic acid alpha-1-phosphate => UDP-N-acetylmuramate. N-Acetylmuramic acid alpha-1-phosphate + UTP <=> UDP-N-acetylmuramate + Diphosphate (R11025, EC 2.7.7.99). Catalysed by N-acetyl-alpha-D-muramate 1-phosphate uridylyltransferase: BB497_16275.

[UDP-Glc biosynthesis, Glc => UDP-Glc (module M00549, complete in this genome)]
Step 1: alpha-D-Glucose => alpha-D-Glucose 6-phosphate. ATP + alpha-D-Glucose <=> ADP + alpha-D-Glucose 6-phosphate (R01786, EC 2.7.1.2). Catalysed by glucokinase: BB497_14245.
Step 2: alpha-D-Glucose 6-phosphate <=> D-Glucose 1-phosphate. D-Glucose 1-phosphate <=> alpha-D-Glucose 6-phosphate (R00959, EC 5.4.2.2). Catalysed by phosphoglucomutase: BB497_09650; phosphomannomutase / phosphoglucomutase: BB497_01225.
Step 3: D-Glucose 1-phosphate <=> UDP-glucose. UTP + D-Glucose 1-phosphate <=> Diphosphate + UDP-glucose (R00289, EC 2.7.7.9). Catalysed by UTP--glucose-1-phosphate uridylyltransferase: BB497_09665.

[GDP-Man biosynthesis, Man => GDP-Man (module M01015, partly present)]
Step 1: D-Mannose => D-Mannose 6-phosphate. Reaction R01326. No gene is listed for this step.
Step 2: D-Mannose 6-phosphate <=> D-Mannose 1-phosphate (R01818, EC 5.4.2.8). Catalysed by phosphomannomutase / phosphoglucomutase: BB497_01225.
Step 3: D-Mannose 1-phosphate <=> GDP-mannose. GTP + D-Mannose 1-phosphate <=> Diphosphate + GDP-mannose (R00885, EC 2.7.7.13). Catalysed by mannose-1-phosphate guanylyltransferase: BB497_08165.

[Further reactions]
* UDP-glucose => UDP-glucuronate. UDP-glucose + H2O + 2 NAD+ <=> UDP-glucuronate + 2 NADH + 2 H+ (R00286, EC 1.1.1.22). Catalysed by UDPglucose 6-dehydrogenase: BB497_12440, BB497_09440.
* N-Acetyl-D-glucosamine => N-Acetyl-alpha-D-glucosamine 1-phosphate. N-Acetyl-D-glucosamine + ATP <=> N-Acetyl-alpha-D-glucosamine 1-phosphate + ADP (R08968, EC 2.7.1.162, 2.7.1.-). Catalysed by N-acetylmuramate 1-kinase: BB497_16270.
* Chitobiose => N-Acetyl-D-glucosamine. Chitobiose + H2O <=> 2 N-Acetyl-D-glucosamine (R00022, EC 3.2.1.52). Catalysed by beta-N-acetylhexosaminidase: BB497_13420.
* alpha-D-Glucose 6-phosphate <=> beta-D-Fructose 6-phosphate (R02740, EC 5.3.1.9). Catalysed by glucose-6-phosphate isomerase: BB497_10205, BB497_14375.
* alpha-D-Glucose 6-phosphate <=> D-Fructose 6-phosphate (R13199, EC 5.3.1.9). Catalysed by glucose-6-phosphate isomerase: BB497_10205, BB497_14375.
* D-Fructose => D-Fructose 6-phosphate. ATP + D-Fructose <=> ADP + D-Fructose 6-phosphate (R00760, EC 2.7.1.4). Catalysed by fructokinase: BB497_14255.

[Other genes on the map]
* BB497_01025: NAD(P)H-flavin reductase [K00523; EC 1.17.1.1]

[Modules complete in this genome]
* UDP-Glc biosynthesis, Glc => UDP-Glc (M00549)
* UDP-GlcNAc biosynthesis, prokaryotes, Fru-6P => UDP-GlcNAc (M00909)
* UDP-MurNAc biosynthesis, Fru-6P => UDP-MurNAc (M00995)
* UDP-MurNAc biosynthesis, anhMurNAc => UDP-MurNAc (M00996)
